One subsystem of Diaphorobacter-nitroreducens (paromita98/RECONSTRUCTION-OF-GENOME-SCALE-METABOLIC-MODEL), a genome-scale metabolic model of Diaphorobacter nitroreducens: 58 reactions and 29 genes.

reaction | equation | compartment | EC | gene rule | PMID
(S)-malate:NAD+ oxidoreductase | NAD + L-Malate ⇌ H+ + NADH + Oxaloacetate | cytosol | 1.1.1.37 | NZ_CP016278_1_504372_505355 | -
(S)-malate hydro-lyase (fumarate-forming) | L-Malate ⇌ H2O + Fumarate | cytosol | 4.2.1.2 | NZ_CP016278_1_1583254_1581875 or NZ_CP016278_1_2167897_2166521 | -
fumarate reductase | Fumarate + Menaquinol 8 → Succinate + Menaquinone 8 | cytosol | 1.3.5.1 | NZ_CP016278_1_500539_499844 | -
Succinate:CoA ligase (ADP-forming) | ATP + CoA + Succinate ⇌ Phosphate + ADP + Succinyl-CoA | cytosol | 6.2.1.5 | (NZ_CP016278_1_3365944_3367101 or NZ_CP016278_1_3933684_3934316) and (NZ_CP016278_1_3367124_3368014 or NZ_CP016278_1_3932949_3934283) | -
succinate dehydrogenase (menaquinol 7:0 proton) | Fumarate [cytosol] + mql7 [extracellular space] ⇌ Succinate [cytosol] + Menaquinone 7 [extracellular space] | several | 1.3.5.1 | NZ_CP016278_1_500539_499844 | -
fumarate reductase | Fumarate + 2-Demethylmenaquinol 8 → Succinate + 2-Demethylmenaquinone 8 | cytosol | 1.3.5.1 | NZ_CP016278_1_500539_499844 | -
fumarate reductase | Fumarate + Menaquinol6 → Succinate + Menaquinone6 | cytosol | 1.3.5.1, 1.3.5.4 | NZ_CP016278_1_500539_499844 | -
succinate dehydrogenase (methylmenaquinol 7: 0proton) | Fumarate [cytosol] + methymenaquinol 7 [extracellular space] → Succinate [cytosol] + methylmenaquinone 7 [extracellular space] | several | 1.3.5.1 | NZ_CP016278_1_500539_499844 | -
(S)-3-Hydroxybutanoyl-CoA:NAD+ oxidoreductase | NAD + (S)-3-Hydroxybutyryl-CoA ⇌ H+ + NADH + Acetoacetyl-CoA | cytosol | 1.1.1.35 | NZ_CP016278_1_3775333_3777411 or NZ_CP016278_1_683472_685577 | -
Acetyl-CoA:acetyl-CoA C-acetyltransferase | 2 Acetyl-CoA ⇌ CoA + Acetoacetyl-CoA | cytosol | 2.3.1.9 | NZ_CP016278_1_1199726_1200907 or NZ_CP016278_1_1257000_1255831 or NZ_CP016278_1_2636002_2634809 or NZ_CP016278_1_3091537_3090332 or NZ_CP016278_1_3112547_3111384 or NZ_CP016278_1_3206280_3207449 or NZ_CP016278_1_3730617_3731780 or NZ_CP016278_1_3777578_3778768 or NZ_CP016278_1_3934413_3935609 or NZ_CP016278_1_685629_686795 or NZ_CP016278_1_824498_825670 | -
Itaconate:CoA ligase (ADP-forming) | H+ + ATP + CoA + Itaconate ⇌ Phosphate + ADP + Itaconyl-CoA | cytosol | 6.2.1.5 | (NZ_CP016278_1_3365944_3367101 or NZ_CP016278_1_3933684_3934316) and (NZ_CP016278_1_3367124_3368014 or NZ_CP016278_1_3932949_3934283) | -
3-Hydroxypropionyl-CoA hydro-lyase | 3-Hydroxypropanoyl-CoA ⇌ H2O + Acrylyl-CoA | cytosol | 4.2.1.17 | NZ_CP016278_1_3775399_3777378 or NZ_CP016278_1_683529_685577 | -
3-Hydroxyisopentyl-CoA hydro-lyase | 3-Hydroxyisovaleryl-CoA ⇌ H2O + H+ + Dimethylacryloyl-CoA | cytosol | 4.2.1.17 | NZ_CP016278_1_3775399_3777378 or NZ_CP016278_1_683529_685577 | -
(S)-3-Hydroxydodecanoyl-CoA hydro-lyase | (S)-3-Hydroxydodecanoyl-CoA ⇌ H2O + (2E)-Dodecenoyl-CoA | cytosol | 4.2.1.17 | NZ_CP016278_1_3775399_3777378 or NZ_CP016278_1_683529_685577 | -
(2S,3S)-3-Hydroxy-2-methylbutanoyl-CoA hydro-liase | 2-methyl-3-hydroxy-butyryl-CoA ⇌ H2O + Tiglyl-CoA | cytosol | 4.2.1.17 | NZ_CP016278_1_3775399_3777378 or NZ_CP016278_1_683529_685577 | -
Enoyl-CoA-hydratase-1 | H2O + H+ + Tiglyl-CoA ⇌ 3-Hydroxy-2-methyl-butyryl-CoA | cytosol | 4.2.1.17 | NZ_CP016278_1_3775399_3777378 or NZ_CP016278_1_683529_685577 | -
(S)-3-Hydroxyisobutyryl-CoA hydro-lyase | H2O + Methacrylyl-CoA ⇌ (S)-3-Hydroxyisobutyryl-CoA | cytosol | 4.2.1.17 | NZ_CP016278_1_3775399_3777378 or NZ_CP016278_1_683529_685577 | -
(S)-3-Hydroxyhexadecanoyl-CoA:NAD+ oxidoreductase | NAD + (S)-3-Hydroxyhexadecanoyl-CoA ⇌ H+ + NADH + 3-Oxopalmitoyl-CoA | cytosol | 1.1.1.35 | NZ_CP016278_1_3775333_3777411 or NZ_CP016278_1_683472_685577 | -
(S)-3-Hydroxyhexadecanoyl-CoA hydro-lyase | (S)-3-Hydroxyhexadecanoyl-CoA ⇌ H2O + (2E)-Hexadecenoyl-CoA | cytosol | 4.2.1.17 | NZ_CP016278_1_3775399_3777378 or NZ_CP016278_1_683529_685577 | -
(S)-3-Hydroxydodecanoyl-CoA:NAD+ oxidoreductase | NAD + (S)-3-Hydroxydodecanoyl-CoA ⇌ H+ + NADH + 3-Oxododecanoyl-CoA | cytosol | 1.1.1.35 | NZ_CP016278_1_3775333_3777411 or NZ_CP016278_1_683472_685577 | -
(S)-Hydroxydecanoyl-CoA:NAD+ oxidoreductase | NAD + (S)-Hydroxydecanoyl-CoA ⇌ H+ + NADH + 3-Oxodecanoyl-CoA | cytosol | 1.1.1.35 | NZ_CP016278_1_3775333_3777411 or NZ_CP016278_1_683472_685577 | -
(S)-Hydroxydecanoyl-CoA hydro-lyase | (S)-Hydroxydecanoyl-CoA ⇌ H2O + (2E)-Decenoyl-CoA | cytosol | 4.2.1.17 | NZ_CP016278_1_3775399_3777378 or NZ_CP016278_1_683529_685577 | -
(S)-Hydroxyoctanoyl-CoA:NAD+ oxidoreductase | NAD + (S)-Hydroxyoctanoyl-CoA ⇌ H+ + NADH + 3-Oxooctanoyl-CoA | cytosol | 1.1.1.35 | NZ_CP016278_1_3775333_3777411 or NZ_CP016278_1_683472_685577 | -
(S)-Hydroxyoctanoyl-CoA hydro-lyase | (S)-Hydroxyoctanoyl-CoA ⇌ H2O + (2E)-Octenoyl-CoA | cytosol | 4.2.1.17 | NZ_CP016278_1_3775399_3777378 or NZ_CP016278_1_683529_685577 | -
(S)-Hydroxyhexanoyl-CoA:NAD+ oxidoreductase | NAD + (S)-Hydroxyhexanoyl-CoA ⇌ H+ + NADH + 3-Oxohexanoyl-CoA | cytosol | 1.1.1.35 | NZ_CP016278_1_3775333_3777411 or NZ_CP016278_1_683472_685577 | -
butanoyl-CoA:acetyl-CoA C-butanoyltransferase | Acetyl-CoA + Butyryl-CoA ⇌ CoA + 3-Oxohexanoyl-CoA | cytosol | 2.3.1.9, 2.3.1.16 | NZ_CP016278_1_1199735_1200904 or NZ_CP016278_1_824498_825670 | -
(S)-Hydroxyhexanoyl-CoA hydro-lyase | (S)-Hydroxyhexanoyl-CoA ⇌ H2O + (2E)-Hexenoyl-CoA | cytosol | 4.2.1.17 | NZ_CP016278_1_3775399_3777378 or NZ_CP016278_1_683529_685577 | -
3alpha,7alpha,24-trihydroxy-5beta-cholestanoyl-CoA:NAD+ oxidoreductase | NAD + 3alpha,7alpha,24-Trihydroxy-5beta-cholestanoyl-CoA ⇌ H+ + NADH + 3alpha,7alpha-Dihydroxy-5beta-24-oxocholestanoyl-CoA | cytosol | 1.1.1.35 | NZ_CP016278_1_3775333_3777411 or NZ_CP016278_1_683472_685577 | -
3alpha,7alpha,12alpha,24-tetrahydroxy-5beta-cholestanoyl-CoA:NAD+ oxidoreductase | NAD + 3alpha,7alpha,12alpha,24-Tetrahydroxy-5beta-cholestanoyl-CoA ⇌ H+ + NADH + 3alpha,7alpha,12alpha-Trihydroxy-5beta-24-oxocholestanoyl-CoA | cytosol | 1.1.1.35 | NZ_CP016278_1_3775333_3777411 or NZ_CP016278_1_683472_685577 | -
3alpha,7alpha,12alpha,24-tetrahydroxy-5beta-cholestanoyl-CoA:NAD+ oxidoreductase | NAD + (24R,25R)-3alpha,7alpha,12alpha,24-Tetrahydroxy-5beta-cholestan-26- oyl-CoA ⇌ H+ + NADH + 3alpha,7alpha,12alpha-Trihydroxy-5beta-24-oxocholestanoyl-CoA | cytosol | 1.1.1.35 | NZ_CP016278_1_3775333_3777411 or NZ_CP016278_1_683472_685577 | -
(3S)-3-Hydroxyacyl-CoA:NAD+ oxidoreductase | NAD + (Hydroxymethylphenyl)succinyl-CoA ⇌ H+ + NADH + Benzoylsuccinyl-CoA | cytosol | 1.1.1.35 | NZ_CP016278_1_3775333_3777411 or NZ_CP016278_1_683472_685577 | -
cis-2-Methyl-5-isopropylhexa-2,5-dienoyl-CoA hydro-lyase | H2O + cis-2-Methyl-5-isopropylhexa-2,5-dienoyl-CoA ⇌ 3-Hydroxy-2,6-dimethyl-5-methylene-heptanoyl-CoA | cytosol | 4.2.1.17 | NZ_CP016278_1_3775399_3777378 or NZ_CP016278_1_683529_685577 | -
trans-2-Methyl-5-isopropylhexa-2,5-dienoyl-CoA hydro-lyase | H2O + trans-2-Methyl-5-isopropylhexa-2,5-dienoyl-CoA ⇌ 3-Hydroxy-2,6-dimethyl-5-methylene-heptanoyl-CoA | cytosol | 4.2.1.17 | NZ_CP016278_1_3775399_3777378 or NZ_CP016278_1_683529_685577 | -
(S)-3-hydroxyacyl-CoA:NAD+ oxidoreductase | H+ + NADH + 3-Oxoadipyl-CoA → NAD + (3S)-3-Hydroxyadipyl-CoA | cytosol | 1.1.1.35 | NZ_CP016278_1_3775333_3777411 or NZ_CP016278_1_683472_685577 | -
(3S)-3-hydroxyacyl-CoA hydro-lyase | H2O + 5-Carboxy-2-pentenoyl-CoA ⇌ H+ + (3S)-3-Hydroxyadipyl-CoA | cytosol | 4.2.1.17 | NZ_CP016278_1_3775399_3777378 or NZ_CP016278_1_683529_685577 | -
(3S)-3-Hydroxyacyl-CoA:NAD+ oxidoreductase | NAD + (S)-3-Hydroxyacyl-CoA ⇌ H+ + NADH + 3-Oxoacyl-CoA | cytosol | 1.1.1.35 | NZ_CP016278_1_3775333_3777411 or NZ_CP016278_1_683472_685577 | -
(3S)-3-Hydroxyacyl-CoA hydro-lyase | (S)-3-Hydroxyacyl-CoA ⇌ H2O + trans-2-Enoyl-CoA | cytosol | 4.2.1.17 | NZ_CP016278_1_3775399_3777378 or NZ_CP016278_1_683529_685577 | -
(3R)-3-Hydroxyacyl-CoA hydro-lyase | (R)-3-Hydroxyacyl-CoA ⇌ H2O + cis-2,3-Dehydroacyl-CoA | cytosol | 4.2.1.17 | NZ_CP016278_1_3775399_3777378 or NZ_CP016278_1_683529_685577 | -
(S)-3-Hydroxytetradecanoyl-CoA:NAD+ oxidoreductase | H+ + NADH + 3-Oxotetradecanoyl-CoA → NAD + (S)-3-Hydroxytetradecanoyl-CoA | cytosol | 1.1.1.35 | NZ_CP016278_1_3775333_3777411 or NZ_CP016278_1_683472_685577 | -
(S)-3-Hydroxytetradecanoyl-CoA hydro-lyase | (S)-3-Hydroxytetradecanoyl-CoA ⇌ H2O + (2E)-Tetradecenoyl-CoA | cytosol | 4.2.1.17 | NZ_CP016278_1_3775399_3777378 or NZ_CP016278_1_683529_685577 | -
rxn07679 | 3-Hydroxy-OPC8-CoA ⇌ H2O + trans-2-Enoyl-OPC8-CoA | cytosol | 4.2.1.17 | NZ_CP016278_1_3775399_3777378 or NZ_CP016278_1_683529_685577 | -
rxn07680 | NAD + 3-Hydroxy-OPC8-CoA ⇌ H+ + NADH + 3-Oxo-OPC8-CoA | cytosol | 1.1.1.35 | NZ_CP016278_1_3775333_3777411 or NZ_CP016278_1_683472_685577 | -
rxn07683 | 3-Hydroxy-OPC6-CoA ⇌ H2O + trans-2-Enoyl-OPC6-CoA | cytosol | 4.2.1.17 | NZ_CP016278_1_3775399_3777378 or NZ_CP016278_1_683529_685577 | -
rxn07684 | NAD + 3-Hydroxy-OPC6-CoA ⇌ H+ + NADH + 3-Oxo-OPC6-CoA | cytosol | 1.1.1.35 | NZ_CP016278_1_3775333_3777411 or NZ_CP016278_1_683472_685577 | -
rxn07687 | 3-Hydroxy-OPC4-CoA ⇌ H2O + trans-2-Enoyl-OPC4-CoA | cytosol | 4.2.1.17 | NZ_CP016278_1_3775399_3777378 or NZ_CP016278_1_683529_685577 | -
rxn07688 | NAD + 3-Hydroxy-OPC4-CoA ⇌ H+ + NADH + 3-Oxo-OPC4-CoA | cytosol | 1.1.1.35 | NZ_CP016278_1_3775333_3777411 or NZ_CP016278_1_683472_685577 | -
3-hydroxy-5-methylhex-4-enoyl-CoA hydro-lyase | H2O + (2E)-5-Methylhexa-2,4-dienoyl-CoA ⇌ 3-Hydroxy-5-methylhex-4-enoyl-CoA | cytosol | 4.2.1.17 | NZ_CP016278_1_3775399_3777378 or NZ_CP016278_1_683529_685577 | -
3-hydroxy-5-methylhex-4-enoyl-CoA:NAD+ oxidoreductase | NAD + 3-Hydroxy-5-methylhex-4-enoyl-CoA ⇌ H+ + NADH + 5-Methyl-3-oxo-4-hexenoyl-CoA | cytosol | 1.1.1.35 | NZ_CP016278_1_3775333_3777411 or NZ_CP016278_1_683472_685577 | -
3-hydroxyacyl-CoA dehydratase (3-hydroxyoctadecanoyl-CoA) | (S)-3-Hydroxyoctadecanoyl-CoA ⇌ H2O + (2E)-Octadecenoyl-CoA | cytosol | 4.2.1.17 | NZ_CP016278_1_3775399_3777378 or NZ_CP016278_1_683529_685577 | -
3-hydroxyacyl-CoA dehydrogenase (3-oxooctadecanoyl-CoA) | NAD + (S)-3-Hydroxyoctadecanoyl-CoA → H+ + NADH + 3-Oxostearoyl-CoA | cytosol | 1.1.1.35 | NZ_CP016278_1_3775333_3777411 or NZ_CP016278_1_683472_685577 | -
Enoyl-CoA hydratase | H2O + H+ + Methacrylyl-CoA ⇌ 3-Hydroxyisobutyryl-CoA | cytosol | 4.2.1.17 | NZ_CP016278_1_3775399_3777378 or NZ_CP016278_1_683529_685577 | -
3-Hydroxy-2-methylpropanoate:NAD+ oxidoreductase | NAD + (2R)-3-hydroxy-2-methylpropanoate ⇌ H+ + NADH + (2S)-2-methyl-3-oxopropanoate | cytosol | 1.1.1.35 | NZ_CP016278_1_3775333_3777411 or NZ_CP016278_1_683472_685577 or NZ_CP016278_1_1116333_1117208 | -
4-hydroxybutyrate:CoA ligase (AMP-forming) | ATP + CoA + 4-Hydroxybutanoate → PPi + H+ + AMP + 4-Hydroxybutyryl-CoA | cytosol | 6.2.1.40 | NZ_CP016278_1_291452_293074 or NZ_CP016278_1_676449_678056 | -
ATP:pyruvate,water phosphotransferase | H2O + Pyruvate + ATP → Phosphate + 3 H+ + AMP + Phosphoenolpyruvate | cytosol | 2.7.9.2 | NZ_CP016278_1_414253_416619 | -
phosphate:oxaloacetate carboxy-lyase (adding phosphate;phosphoenolpyruvate-forming) | H2O + CO2 + Phosphoenolpyruvate → Phosphate + H+ + Oxaloacetate | cytosol | 4.1.1.31 | NZ_CP016278_1_402583_405369 | -
pyruvate ferredoxin oxidoreductase | H+ + CO2 + Acetyl-CoA + 2 Reducedferredoxin ⇌ Pyruvate + CoA + 2 Oxidizedferredoxin | cytosol | 1.2.7.1, 1.2.7.2 | - | -
PDH2 | 2 H+ + Pyruvate + CoA + FMN → CO2 + Acetyl-CoA + FMNH2 | cytosol | 1.2.7.1, 1.2.7.2 | - | -
2-oxobutanoate:ferredoxin 2-oxidoreductase (CoA-propionylating) | CoA + 2-Oxobutyrate + 2 Oxidizedferredoxin → H+ + CO2 + Propionyl-CoA + 2 Reducedferredoxin | cytosol | 1.2.7.1, 1.2.7.2 | - | -

Subsystem: CARBOX-HYDROX-BUT-CYC